# DNA replication - Brachybacterium sp. NBEC-018
KEGG pathway brha03030
Organism: Brachybacterium sp. NBEC-018 (Prokaryotes > Bacteria > Actinomycetota > Brachybacterium)
Genes are placed on KEGG's reference pathway by orthology. The organism may not use every step.
Only part of this genome's gene assignments is listed here.
Class: Genetic Information Processing > Replication and repair

A complex network of interacting proteins and enzymes is required for DNA replication. Generally, DNA replication follows a multistep enzymatic pathway. At the DNA replication fork, a DNA helicase (DnaB or MCM complex) precedes the DNA synthetic machinery and unwinds the duplex parental DNA in cooperation with the SSB or RPA. On the leading strand, replication occurs continuously in a 5 to 3 direction, whereas on the lagging strand, DNA replication occurs discontinuously by synthesis and joining of short Okazaki fragments. In prokaryotes, the leading strand replication apparatus consists of a DNA polymerase (pol III core), a sliding clamp (beta), and a clamp loader (gamma delta complex). The DNA primase (DnaG) is needed to form RNA primers. Normally, during replication of the lagging-strand DNA template, an RNA primer is removed either by an RNase H or by the 5 to 3 exonuclease activity of DNA pol I, and the DNA ligase joins the Okazaki fragments. In eukaryotes, three DNA polymerases (alpha, delta, and epsilon) have been identified. DNA primase forms a permanent complex with DNA polymerase alpha. PCNA and RFC function as a clamp and a clamp loader. FEN 1 and RNase H1 remove the RNA from the Okazaki fragments and DNA ligase I joins the DNA.

## Genes
* NLU66_10130: helix-hairpin-helix domain-containing protein [K01972; EC 6.5.1.2]
* dnaB (NLU66_01415): replicative DNA helicase [K02314; EC 5.6.2.3]
* dnaG (NLU66_11465): DNA primase [K02316; EC 2.7.7.101]
* dnaE (NLU66_14590): DNA polymerase III subunit alpha [K02337; EC 2.7.7.7]
* dnaN (NLU66_03030): DNA polymerase III subunit beta [K02338; EC 2.7.7.7]
* holA (NLU66_11240): DNA polymerase III subunit delta [K02340; EC 2.7.7.7]
* NLU66_06475: DNA polymerase III subunit delta' [K02341; EC 2.7.7.7]
* NLU66_12890: DEDD exonuclease domain-containing protein [K02342; EC 2.7.7.7]
* NLU66_15875: exonuclease domain-containing protein [K02342; EC 2.7.7.7]
* NLU66_03155: single-stranded DNA-binding protein [K03111]
* NLU66_09790: single-stranded DNA-binding protein [K03111]
* NLU66_16720: single-stranded DNA-binding protein [K03111]
